Reactions with no subsystem in Aminobacterium colombiense DSM 12261 (part 2 of 2)
Subsystem of KBase model GCF_000025885.1, a genome-scale metabolic model of Aminobacterium colombiense DSM 12261. It holds 218 reactions and 159 genes.

reaction | equation | compartment | EC | gene rule | PMID
rxn05368_c0: 8-methyl-3-oxo-decanoyl-ACP:NADP+ oxidoreductase | NADPH + H+ + 8-methyl-3-oxo-decanoyl-ACP <-> NADP + 8-methyl-3-hydroxy-decanoyl-ACP | cytosol | 1.1.1.0 | AMICO_RS09565 and fabG | -
rxn05369_c0: 8-methyl-3-hydroxy-decanoyl-ACP hydro-lyase | 8-methyl-3-hydroxy-decanoyl-ACP -> H2O + 8-methyl-trans-dec-2-enoyl-ACP | cytosol | 4.2.1.0 | - | -
rxn05435_c0: 8-methyl-trans-dec-2-enoyl-ACP:NAD+ oxidoreductase (A-specific) | NADH + H+ + 8-methyl-trans-dec-2-enoyl-ACP -> NAD + 8-methyl-decanoyl-ACP | cytosol | 1.3.1.0 | - | -
rxn05371_c0: 8-methyl-decanoyl-ACP:malonyl-[acyl-carrier-protein] C-acyltransferase (decarboxylating) | Malonyl-acyl-carrierprotein- + 8-methyl-decanoyl-ACP -> CO2 + ACP + 10-methyl-3-oxo-dodecanoyl-ACP | cytosol | 2.3.1.0 | fabF and AMICO_RS08775 and AMICO_RS05450 | -
rxn05372_c0: 10-methyl-3-oxo-dodecanoyl-ACP:NADP+ oxidoreductase | NADPH + H+ + 10-methyl-3-oxo-dodecanoyl-ACP <-> NADP + 10-methyl-3-hydroxy-dodecanoyl-ACP | cytosol | 1.1.1.0 | AMICO_RS09565 and fabG | -
rxn05373_c0: 10-methyl-3-hydroxy-dodecanoyl-ACP hydro-lyase | 10-methyl-3-hydroxy-dodecanoyl-ACP -> H2O + 10-methyl-trans-dodec-2-enoyl-ACP | cytosol | 4.2.1.0 | - | -
rxn05436_c0: 10-methyl-trans-dodec-2-enoyl-ACP:NAD+ oxidoreductase (A-specific) | NADH + H+ + 10-methyl-trans-dodec-2-enoyl-ACP -> NAD + 10-methyl-dodecanoyl-ACP | cytosol | 1.3.1.0 | - | -
rxn05375_c0: 10-methyl-dodecanoyl-ACP:malonyl-[acyl-carrier-protein] C-acyltransferase (decarboxylating) | Malonyl-acyl-carrierprotein- + 10-methyl-dodecanoyl-ACP -> CO2 + ACP + 12-methyl-3-oxo-tetra-decanoyl-ACP | cytosol | 2.3.1.0 | fabF and AMICO_RS08775 and AMICO_RS05450 | -
rxn05376_c0: 12-methyl-3-oxo-tetra-decanoyl-ACP:NADP+ oxidoreductase | NADPH + H+ + 12-methyl-3-oxo-tetra-decanoyl-ACP <-> NADP + 12-methyl-3-hydroxy-tetra-decanoyl-ACP | cytosol | 1.1.1.0 | AMICO_RS09565 and fabG | -
rxn05377_c0: 12-methyl-3-hydroxy-tetra-decanoyl-ACP hydro-lyase | 12-methyl-3-hydroxy-tetra-decanoyl-ACP -> H2O + 12-methyl-trans-tetra-dec-2-enoyl-ACP | cytosol | 4.2.1.0 | - | -
rxn05437_c0: 12-methyl-trans-tetra-dec-2-enoyl-ACP:NAD+ oxidoreductase (A-specific) | NADH + H+ + 12-methyl-trans-tetra-dec-2-enoyl-ACP -> NAD + 12-methyl-tetra-decanoyl-ACP | cytosol | 1.3.1.0 | - | -
rxn05379_c0: 12-methyl-tetra-decanoyl-ACP:malonyl-[acyl-carrier-protein] C-acyltransferase (decarboxylating) | Malonyl-acyl-carrierprotein- + 12-methyl-tetra-decanoyl-ACP -> CO2 + ACP + 14-methyl-3-oxo-hexa-decanoyl-ACP | cytosol | 2.3.1.0 | fabF and AMICO_RS08775 and AMICO_RS05450 | -
rxn05380_c0: 14-methyl-3-oxo-hexa-decanoyl-ACP:NADP+ oxidoreductase | NADPH + H+ + 14-methyl-3-oxo-hexa-decanoyl-ACP <-> NADP + 14-methyl-3-hydroxy-hexa-decanoyl-ACP | cytosol | 1.1.1.0 | AMICO_RS09565 and fabG | -
rxn05381_c0: 14-methyl-3-hydroxy-hexa-decanoyl-ACP hydro-lyase | 14-methyl-3-hydroxy-hexa-decanoyl-ACP -> H2O + 14-methyl-trans-hexa-dec-2-enoyl-ACP | cytosol | 4.2.1.0 | - | -
rxn05438_c0: 14-methyl-trans-hexa-dec-2-enoyl-ACP:NAD+ oxidoreductase (A-specific) | NADH + H+ + 14-methyl-trans-hexa-dec-2-enoyl-ACP -> NAD + 14-methyl-hexa-decanoyl-ACP | cytosol | 1.3.1.0 | - | -
rxn10311_c0: anteisoheptadecanoyl-lipoteichoic acid synthesis (n=24), linked, N-acetylglucosamine substituted | 24 UDP-N-acetylglucosamine + Anteisoheptadecanoyllipoteichoic acid (n=24), linked, unsubstituted <-> 24 UDP + Anteisoheptadecanoyllipoteichoic acid (n=24), linked, N-acetyl-D-glucosamine | cytosol | 2.7.8.- | AMICO_RS04495 | -
rxn13783_c0: DNA replication | -> DNA replication | cytosol | - | dnaX and dnaG and AMICO_RS05765 and topA and AMICO_RS05530 and gyrA and dnaE and AMICO_RS05585 and dnaA and ligA and AMICO_RS07245 and smc and gyrB and AMICO_RS06000 and dnaN and scpB and AMICO_RS05520 | -
rxn12637_c0: aminopeptidase | H2O + gly-asp-L <-> Glycine + L-Aspartate | cytosol | 3.4.13.18 | map or AMICO_RS08410 or AMICO_RS07065 or iadA | -
rxn12846_c0: Gly-Phe aminopeptidase | H2O + Gly-Phe <-> Glycine + L-Phenylalanine | cytosol | 3.4.11.2 | map or AMICO_RS08410 or AMICO_RS07065 or iadA | -
rxn12641_c0: aminopeptidase | H2O + L-alanylglycine <-> Glycine + L-Alanine | cytosol | 3.4.13.18 | map or AMICO_RS08410 or AMICO_RS07065 or iadA | -
rxn12847_c0: Gly-Try aminopeptidase | H2O + Gly-Tyr <-> Glycine + L-Tyrosine | cytosol | 3.4.11.2 | map or AMICO_RS08410 or AMICO_RS07065 or iadA | -
rxn12646_c0: aminopeptidase | H2O + Gly-Gln <-> Glycine + L-Glutamine | cytosol | 3.4.13.18 | map or AMICO_RS08410 or AMICO_RS07065 or iadA | -
rxn12844_c0: Gly-Cys aminopeptidase | H2O + Gly-Cys <-> Glycine + L-Cysteine | cytosol | 3.4.11.2 | map or AMICO_RS08410 or AMICO_RS07065 or iadA | -
rxn12634_c0: methionyl aminopeptidase | H2O + gly-glu-L <-> L-Glutamate + Glycine | cytosol | - | map or AMICO_RS08410 or AMICO_RS07065 or iadA | -
rxn01210_c0: 10-Formyltetrahydrofolate:L-glutamate ligase (ADP-forming) | ATP + L-Glutamate + 10-Formyltetrahydrofolate -> ADP + Phosphate + H+ + 10-Formyl-THF-L-glutamate | cytosol | 6.3.2.12, 6.3.2.17 | AMICO_RS04555 | -
rxn12640_c0: methionyl aminopeptidase | H2O + ala-L-glu-L <-> L-Glutamate + L-Alanine | cytosol | - | map or AMICO_RS08410 or AMICO_RS07065 or iadA | -
rxn02339_c0: 4-Hydroxy-L-glutamate:2-oxoglutarate aminotransferase | 2-Oxoglutarate + 4-Hydroxy-L-glutamate <-> L-Glutamate + 4-Hydroxy-2-oxoglutarate | cytosol | 2.6.1.23 | AMICO_RS00680 and AMICO_RS08180 and AMICO_RS08915 and AMICO_RS01860 and AMICO_RS01915 and AMICO_RS02600 and AMICO_RS06020 | -
rxn02792_c0: gamma-glutamyltranspeptidase family protein | L-Glutamate + H+ + L-3-Cyanoalanine -> H2O + CO2 + gamma-Glutamyl-3-aminopropiononitrile | cytosol | 2.3.2.2 | AMICO_RS08640 | -
rxn12644_c0: methionyl aminopeptidase | H2O + ala-L-Thr-L <-> L-Alanine + L-Threonine | cytosol | - | map or AMICO_RS08410 or AMICO_RS07065 or iadA | -
rxn12639_c0: aminopeptidase | H2O + Ala-Gln <-> L-Alanine + L-Glutamine | cytosol | 3.4.13.18 | map or AMICO_RS08410 or AMICO_RS07065 or iadA | -
rxn12633_c0: aminopeptidase | H2O + ala-L-asp-L <-> L-Alanine + L-Aspartate | cytosol | 3.4.13.18 | map or AMICO_RS08410 or AMICO_RS07065 or iadA | -
rxn12642_c0: aminopeptidase | H2O + Ala-His <-> L-Alanine + L-Histidine | cytosol | 3.4.13.18 | map or AMICO_RS08410 or AMICO_RS07065 or iadA | -
rxn12636_c0: methionyl aminopeptidase | H2O + H+ + met-L-ala-L <-> L-Alanine + L-Methionine | cytosol | - | map or AMICO_RS08410 or AMICO_RS07065 or iadA | -
rxn12635_c0: aminopeptidase | H2O + Gly-Met <-> Glycine + L-Methionine | cytosol | 3.4.13.18 | map or AMICO_RS08410 or AMICO_RS07065 or iadA | -
rxn12845_c0: Gly-Leu aminopeptidase | H2O + Gly-Leu <-> Glycine + L-Leucine | cytosol | 3.4.11.2 | map or AMICO_RS08410 or AMICO_RS07065 or iadA | -
rxn12645_c0: methionyl aminopeptidase | H2O + gly-asn-L <-> Glycine + L-Asparagine | cytosol | - | map or AMICO_RS08410 or AMICO_RS07065 or iadA | -
rxn11258_c0: para-aminobenzoate synthetase component II | L-Glutamine + Chorismate -> Pyruvate + L-Glutamate + H+ + ABEE | cytosol | - | - | -
rxn05938_c0: pyruvate ferredoxin oxidoreductase | CO2 + Acetyl-CoA + H+ + Reducedferredoxin <-> CoA + Pyruvate + Oxidizedferredoxin | cytosol | 1.2.7.1 | AMICO_RS06690 or AMICO_RS06705 or porA or AMICO_RS06695 or nifJ | -
rxn10287_c0: anteisopentadecanoyl-UDP-glucosyltransferase (monoglucosyl) | UDP-glucose + 1,2-Dianteisopentadecanoyl-sn-glycerol <-> UDP + Monoglucosyl-1,2 dianteisopentadecanoylglycerol | cytosol | - | AMICO_RS00255 | -
rxn10278_c0: anteisopentadecanoyl-UDP-glucosyltransferase (diglucosyl) | UDP-glucose + Monoglucosyl-1,2 dianteisopentadecanoylglycerol <-> UDP + Diglucosyl-1,2 dianteisopentadecanoylglycerol | cytosol | - | AMICO_RS00255 | -
rxn05413_c0: 4-methyl-pentanoyl-ACP:malonyl-[acyl-carrier-protein] C-acyltransferase (decarboxylating) | Malonyl-acyl-carrierprotein- + 4-methyl-pentanoyl-ACP -> CO2 + ACP + 6-methyl-3-oxo-heptanoyl-ACP | cytosol | 2.3.1.0 | fabF and AMICO_RS08775 and AMICO_RS05450 | -
rxn05414_c0: 6-methyl-3-oxo-heptanoyl-ACP:NADP+ oxidoreductase | NADPH + H+ + 6-methyl-3-oxo-heptanoyl-ACP <-> NADP + 6-methyl-3-hydroxy-heptanoyl-ACP | cytosol | 1.1.1.0 | AMICO_RS09565 and fabG | -
rxn10284_c0: anteisoheptadecanoyl-UDP-glucosyltransferase (monoglucosyl) | UDP-glucose + 1,2-Dianteisoheptadecanoyl-sn-glycerol <-> UDP + Monoglucosyl-1,2 dianteisoheptadecanoylglycerol | cytosol | - | AMICO_RS00255 | -
rxn10275_c0: anteisoheptadecanoyl-UDP-glucosyltransferase (diglucosyl) | UDP-glucose + Monoglucosyl-1,2 dianteisoheptadecanoylglycerol <-> UDP + Diglucosyl-1,2 dianteisoheptadecanoylglycerol | cytosol | - | AMICO_RS00255 | -
rxn10060_c0: NAD kinase (dTTP) | NAD + TTP <-> NADP + H+ + dTDP | cytosol | 2.7.1.23 | AMICO_RS04325 | -
rxn10307_c0: palmitoyl-lipoteichoic acid synthesis (n=24), linked, N-acetylglucosamine substituted | 24 UDP-N-acetylglucosamine + Palmitoyllipoteichoic acid (n=24), linked, unsubstituted <-> 24 UDP + Palmitoyllipoteichoic acid (n=24), linked, N-acetyl-D-glucosamine | cytosol | 2.7.8.- | AMICO_RS04495 | -
rxn12638_c0: methionyl aminopeptidase | H2O + gly-pro-L -> Glycine + L-Proline | cytosol | - | map or AMICO_RS08410 or AMICO_RS07065 or iadA | -
rxn05248_c0: FACOAL150(anteiso) | ATP + CoA + fa4 -> PPi + AMP + fa4coa | cytosol | 6.2.1.3 | AMICO_RS01895 and AMICO_RS08220 and AMICO_RS09115 | -
rxn05417_c0: 6-methyl-heptanoyl-ACP:malonyl-[acyl-carrier-protein] C-acyltransferase (decarboxylating) | Malonyl-acyl-carrierprotein- + 6-methyl-heptanoyl-ACP -> CO2 + ACP + 8-methyl-3-oxo-nonanoyl-ACP | cytosol | 2.3.1.0 | AMICO_RS08775 and fabF and AMICO_RS05450 | -
rxn05418_c0: 8-methyl-3-oxo-nonanoyl-ACP:NADP+ oxidoreductase | NADPH + H+ + 8-methyl-3-oxo-nonanoyl-ACP <-> NADP + 8-methyl-3-hydroxy-nonanoyl-ACP | cytosol | 1.1.1.0 | AMICO_RS09565 and fabG | -
rxn10314_c0: anteisopentadecanoyl-lipoteichoic acid synthesis (n=24), linked, N-acetylglucosamine substituted | 24 UDP-N-acetylglucosamine + Anteisopentadecanoyllipoteichoic acid (n=24), linked, unsubstituted <-> 24 UDP + Anteisopentadecanoyllipoteichoic acid (n=24), linked, N-acetyl-D-glucosamine | cytosol | 2.7.8.- | AMICO_RS04495 | -
rxn06673_c0: Acetyl-CoA:carbon-dioxide ligase (ADP-forming) | Acetyl-CoA + Carboxybiotin-carboxyl-carrier protein -> Malonyl-CoA + Holo-[carboxylase] | cytosol | 6.4.1.2 | AMICO_RS01300 and AMICO_RS04520 | -
rxn09562_c0: guanylate kinase (GMP:dATP) | H+ + dATP + GMP <-> GDP + dADP | cytosol | - | gmk | -
rxn13784_c0: RNA transcription | -> RNA transcription | cytosol | - | nusA and AMICO_RS08475 and trmD and rpoB and rpoC and rnc and AMICO_RS03300 and rpoD | -
rxn10285_c0: isotetradecanoyl-UDP-glucosyltransferase (monoglucosyl) | UDP-glucose + 1,2-Diisotetradecanoyl-sn-glycerol <-> UDP + Monoglucosyl-1,2 diisotetradecanoylglycerol | cytosol | - | AMICO_RS00255 | -
rxn10276_c0: isotetradecanoyl-UDP-glucosyltransferase (diglucosyl) | UDP-glucose + Monoglucosyl-1,2 diisotetradecanoylglycerol <-> UDP + Diglucosyl-1,2 diisotetradecanoylglycerol | cytosol | - | AMICO_RS00255 | -
rxn12643_c0: aminopeptidase | H2O + Ala-Leu -> L-Alanine + L-Leucine | cytosol | 3.4.13.18 | map or AMICO_RS08410 or AMICO_RS07065 or iadA | -
rxn05251_c0: FACOAL170(anteiso) | ATP + CoA + fa12 -> PPi + AMP + fa12coa | cytosol | 6.2.1.3 | AMICO_RS01895 and AMICO_RS08220 and AMICO_RS09115 | -
rxn13782_c0: Protein biosynthesis | -> Protein biosynthesis | cytosol | - | rplL and rplT and rpmC and rpsL and rpsR and gatA and rpsF and rpmE and metG and rpsU and rplF and rplP and rplO and AMICO_RS03825 and cysS and aspS and rplD and rplR and argS and rpsD and rpsP and rplU and gltX and gatB and rpsC and rpmA and rpsM and ileS and hisS and rplI and rpmD and fmt and gatC and rplQ and rpmI and rpmG and rpsQ and rpmB and rplV and AMICO_RS03225 and rpsT and tilS and rplS and pheT and rpsJ and rplB and leuS and alaS and gltX and rpsH and rplX and rpsO and rplE and rplW and rpsS and rplM and tyrS and rpmF and rplC and serS and trpS and rpsI and AMICO_RS04560 and rpsK and asnS and glyS and thrS and rpsB and rpsG and lysS and AMICO_RS03475 and rplJ and pheS and rplA and rplN and rpsE | -
rxn10282_c0: stearoyl-UDP-glucosyltransferase (monoglucosyl) | UDP-glucose + 1,2-Diacyl-sn-glycerol dioctadecanoyl <-> UDP + Monoglucosyl-1,2 distearoylglycerol | cytosol | - | AMICO_RS00255 | -
rxn10273_c0: stearoyl-UDP-glucosyltransferase (diglucosyl) | UDP-glucose + Monoglucosyl-1,2 distearoylglycerol <-> UDP + Diglucosyl-1,2 distearoylglycerol | cytosol | - | AMICO_RS00255 | -
rxn05429_c0: 12-methyl-tridecanoyl-ACP:malonyl-[acyl-carrier-protein] C-acyltransferase (decarboxylating) | Malonyl-acyl-carrierprotein- + 12-methyl-tridecanoyl-ACP -> CO2 + ACP + 14-methyl-3-oxo-pentadecanoyl-ACP | cytosol | 2.3.1.0 | fabF and AMICO_RS08775 and AMICO_RS05450 | -
rxn05430_c0: 14-methyl-3-oxo-pentadecanoyl-ACP:NADP+ oxidoreductase | NADPH + H+ + 14-methyl-3-oxo-pentadecanoyl-ACP <-> NADP + 14-methyl-3-hydroxy-pentadecanoyl-ACP | cytosol | 1.1.1.0 | AMICO_RS09565 and fabG | -
rxn10283_c0: isoheptadecanoyl-UDP-glucosyltransferase (monoglucosyl) | UDP-glucose + 1,2-Diisoheptadecanoyl-sn-glycerol <-> UDP + Monoglucosyl-1,2 diisoheptadecanoylglycerol | cytosol | - | AMICO_RS00255 | -
rxn10274_c0: isoheptadecanoyl-UDP-glucosyltransferase (diglucosyl) | UDP-glucose + Monoglucosyl-1,2 diisoheptadecanoylglycerol <-> UDP + Diglucosyl-1,2 diisoheptadecanoylglycerol | cytosol | - | AMICO_RS00255 | -
rxn00265_c0: citrate oxaloacetate-lyase (forming acetate from the pro-S carboxymethyl group of citrate) | Citrate <-> Acetate + Oxaloacetate | cytosol | 4.1.3.6 | AMICO_RS02260 or citF or AMICO_RS02255 | -
rxn00924_c0: phenyl acetate acetylhydrolase | Acetate + H+ + Phenol -> H2O + PACT | cytosol | 3.1.1.2 | - | -
rxn05460_c0: 3-Oxooctodecanoyl-ACP:malonyl-[acyl-carrier-protein] C-acyltransferase (decarboxylating) | hexadecanoyl-acp + Malonyl-acyl-carrierprotein- -> CO2 + ACP + 3-Oxooctodecanoyl-ACP | cytosol | 2.3.1.0 | AMICO_RS08775 and fabF and AMICO_RS05450 | -
rxn05461_c0: 3-Hydroxyoctodecanoyl-ACP:NADP+ oxidoreductase | NADPH + H+ + 3-Oxooctodecanoyl-ACP <-> NADP + 3-Hydroxyoctodecanoyl-ACP | cytosol | 1.1.1.0 | AMICO_RS09565 and fabG | -
rxn10313_c0: isopentadecanoyl-lipoteichoic acid synthesis (n=24), linked, N-acetylglucosamine substituted | 24 UDP-N-acetylglucosamine + Isopentadecanoyllipoteichoic acid (n=24), linked, unsubstituted <-> 24 UDP + Isopentadecanoyllipoteichoic acid (n=24), linked, N-acetyl-D-glucosamine | cytosol | 2.7.8.- | AMICO_RS04495 | -
rxn04132_c0: rxn04132 | H2O + 5-Hydroxyisourate -> CO2 + H+ + (R)-Allantoin | cytosol | - | - | -
rxn10310_c0: isoheptadecanoyl-lipoteichoic acid synthesis (n=24), linked, N-acetylglucosamine substituted | 24 UDP-N-acetylglucosamine + Isoheptadecanoyllipoteichoic acid (n=24), linked, unsubstituted <-> 24 UDP + Isoheptadecanoyllipoteichoic acid (n=24), linked, N-acetyl-D-glucosamine | cytosol | 2.7.8.- | AMICO_RS04495 | -
rxn05247_c0: FACOAL140(ISO) | ATP + CoA + fa1 -> PPi + AMP + fa1coa | cytosol | 6.2.1.3 | AMICO_RS01895 and AMICO_RS08220 and AMICO_RS09115 | -
rxn00743_c0: Glycerone phosphate phosphohydrolase (alkaline optimum) | H2O + Glycerone-phosphate -> Phosphate + Glycerone | cytosol | 3.1.3.1, 3.1.3.2 | AMICO_RS08650 | -
rxn10202_c0: glycerol-3-phosphate: acyl-coa acyltransferase (16:0) | H+ + Glycerol-3-phosphate + Palmitoyl-CoA -> CoA + 1-hexadecanoyl-sn-glycerol 3-phosphate | cytosol | 2.3.1.15 | plsX and plsY | -
rxn10211_c0: palmitoyl-1-acylglycerol-3-phosphate O-acyltransferase | Palmitoyl-CoA + 1-hexadecanoyl-sn-glycerol 3-phosphate -> CoA + 1,2-dihexadecanoyl-sn-glycerol 3-phosphate | cytosol | 2.3.1.51 | AMICO_RS05565 | -
rxn05252_c0: FACOAL170(ISO) | ATP + CoA + fa11 -> PPi + AMP + fa11coa | cytosol | 6.2.1.3 | AMICO_RS01895 and AMICO_RS08220 and AMICO_RS09115 | -
rxn00558_c0: D-glucose-6-phosphate aldose-ketose-isomerase | D-glucose-6-phosphate <-> D-fructose-6-phosphate | cytosol | 5.3.1.9 | AMICO_RS06970 | -
rxn10288_c0: isohexadecanoyl-UDP-glucosyltransferase (monoglucosyl) | UDP-glucose + 1,2-Diisohexadecanoyl-sn-glycerol <-> UDP + Monoglucosyl-1,2 diisohexadecanoylglycerol | cytosol | - | AMICO_RS00255 | -
rxn10279_c0: isohexadecanoyl-UDP-glucosyltransferase (diglucosyl) | UDP-glucose + Monoglucosyl-1,2 diisohexadecanoylglycerol <-> UDP + Diglucosyl-1,2 diisohexadecanoylglycerol | cytosol | - | AMICO_RS00255 | -
rxn10280_c0: palmitoyl-UDP-glucosyltransferase (monoglucosyl) | UDP-glucose + 1,2-Diacyl-sn-glycerol dihexadecanoyl <-> UDP + Monoglucosyl-1,2 dipalmitoylglycerol | cytosol | - | AMICO_RS00255 | -
rxn10271_c0: palmitoyl-UDP-glucosyltransferase (diglucosyl) | UDP-glucose + Monoglucosyl-1,2 dipalmitoylglycerol <-> UDP + Diglucosyl-1,2 dipalmitoylglycerol | cytosol | - | AMICO_RS00255 | -
rxn10309_c0: stearoyl-lipoteichoic acid synthesis (n=24), linked, N-acetylglucosamine substituted | 24 UDP-N-acetylglucosamine + Stearoyllipoteichoic acid (n=24), linked, unsubstituted <-> 24 UDP + Stearoyllipoteichoic acid (n=24), linked, N-acetyl-D-glucosamine | cytosol | 2.7.8.- | AMICO_RS04495 | -
rxn05249_c0: FACOAL150(ISO) | ATP + CoA + fa3 -> PPi + AMP + fa3coa | cytosol | 6.2.1.3 | AMICO_RS01895 and AMICO_RS08220 and AMICO_RS09115 | -
rxn01241_c0: Dihydrolipoamide:NAD+ oxidoreductase | NAD + Dihydrolipoamide <-> NADH + H+ + Lipoamide | cytosol | 1.8.1.4 | AMICO_RS08080 or lpdA | -
rxn10315_c0: isohexadecanoyl-lipoteichoic acid synthesis (n=24), linked, N-acetylglucosamine substituted | 24 UDP-N-acetylglucosamine + Isohexadecanoyllipoteichoic acid (n=24), linked, unsubstituted <-> 24 UDP + Isohexadecanoyllipoteichoic acid (n=24), linked, N-acetyl-D-glucosamine | cytosol | 2.7.8.- | AMICO_RS04495 | -
rxn05740_c0: 1,4-alpha-glucan-branching enzyme | Phosphate + Glycogen <-> Glucose-1-phosphate + glycogen(n-1) | cytosol | - | glgP | -
rxn04133_c0: rxn04133 | H2O + 5-Hydroxyisourate -> CO2 + H+ + Allantoin | cytosol | - | - | -
rxn01748_c0: Allantoin amidohydrolase | H2O + Allantoin <-> Allantoate | cytosol | 3.5.2.5 | allB | -
rxn10286_c0: isopentadecanoyl-UDP-glucosyltransferase (monoglucosyl) | UDP-glucose + 1,2-Diisopentadecanoyl-sn-glycerol <-> UDP + Monoglucosyl-1,2 diisopentadecanoylglycerol | cytosol | - | AMICO_RS00255 | -
rxn10277_c0: isopentadecanoyl-UDP-glucosyltransferase (diglucosyl) | UDP-glucose + Monoglucosyl-1,2 diisopentadecanoylglycerol <-> UDP + Diglucosyl-1,2 diisopentadecanoylglycerol | cytosol | - | AMICO_RS00255 | -
rxn00231_c0: Acetamide amidohydrolase | H2O + Acetamide -> NH3 + Acetate | cytosol | 3.5.1.4 | AMICO_RS02300 and AMICO_RS09540 | -
rxn05421_c0: 8-methyl-nonanoyl-ACP:malonyl-[acyl-carrier-protein] C-acyltransferase (decarboxylating) | Malonyl-acyl-carrierprotein- + 8-methyl-nonanoyl-ACP -> CO2 + ACP + 10-methyl-3-oxo-undecanoyl-ACP | cytosol | 2.3.1.0 | fabF and AMICO_RS08775 and AMICO_RS05450 | -
rxn05422_c0: 10-methyl-3-oxo-undecanoyl-ACP:NADP+ oxidoreductase | NADPH + H+ + 10-methyl-3-oxo-undecanoyl-ACP <-> NADP + 10-methyl-3-hydroxy-undecanoyl-ACP | cytosol | 1.1.1.0 | AMICO_RS09565 and fabG | -
rxn10281_c0: myristoyl-UDP-glucosyltransferase (monoglucosyl) | UDP-glucose + 1,2-Diacyl-sn-glycerol ditetradecanoyl <-> UDP + Monoglucosyl-1,2 dimyristoylglycerol | cytosol | - | AMICO_RS00255 | -
rxn10272_c0: myristoyl-UDP-glucosyltransferase (diglucosyl) | UDP-glucose + Monoglucosyl-1,2 dimyristoylglycerol <-> UDP + Diglucosyl-1,2 dimyristoylglycerol | cytosol | - | AMICO_RS00255 | -
rxn10308_c0: myristoyl-lipoteichoic acid synthesis (n=24), linked, N-acetylglucosamine substituted | 24 UDP-N-acetylglucosamine + Myristoyllipoteichoic acid (n=24), linked, unsubstituted <-> 24 UDP + Myristoyllipoteichoic acid (n=24), linked, N-acetyl-D-glucosamine | cytosol | 2.7.8.- | AMICO_RS04495 | -
rxn00950_c0: Cystathionine L-homocysteine-lyase (deaminating) | H2O + Cystathionine -> NH3 + Pyruvate + Homocysteine | cytosol | 4.4.1.8 | AMICO_RS00570 | -
rxn10312_c0: isotetradecanoyl-lipoteichoic acid synthesis (n=24), linked, N-acetylglucosamine substituted | 24 UDP-N-acetylglucosamine + Isotetradecanoyllipoteichoic acid (n=24), linked, unsubstituted <-> 24 UDP + Isotetradecanoyllipoteichoic acid (n=24), linked, N-acetyl-D-glucosamine | cytosol | 2.7.8.- | AMICO_RS04495 | -
rxn05425_c0: 10-methyl-undecanoyl-ACP:malonyl-[acyl-carrier-protein] C-acyltransferase (decarboxylating) | Malonyl-acyl-carrierprotein- + 10-methyl-undecanoyl-ACP -> CO2 + ACP + 12-methyl-3-oxo-tridecanoyl-ACP | cytosol | 2.3.1.0 | fabF and AMICO_RS08775 and AMICO_RS05450 | -
rxn05426_c0: 12-methyl-3-oxo-tridecanoyl-ACP:NADP+ oxidoreductase | NADPH + H+ + 12-methyl-3-oxo-tridecanoyl-ACP <-> NADP + 12-methyl-3-hydroxy-tridecanoyl-ACP | cytosol | 1.1.1.0 | AMICO_RS09565 and fabG | -
rxn00137_c0: Adenosine 3',5'-bisphosphate 3'-phosphohydrolase | H2O + Adenosine 3-5-bisphosphate -> Phosphate + AMP | cytosol | 3.1.3.7 | - | -
rxn12220_c0: coproporphyrinogen oxidase | 2 O2 + 2 H+ + CoproporphyrinogenIII -> 2 CO2 + 2 H2O2 + ProtoporphyrinogenIX | cytosol | - | - | -
rxn05942_c0: 5-methyltetrahydrofolate:ferredoxin oxidoreductase | 2 H+ + 5-10-Methylenetetrahydrofolate + Reducedferredoxin -> 5-Methyltetrahydrofolate + Oxidizedferredoxin | cytosol | 1.5.7.1 | - | -
rxn09997_c0: 4-amino-5-hydroxymethyl-2-methylpyrimidine synthetase | 0.5 O2 + Phosphate + H+ + Glycolaldehyde + Toxopyrimidine -> H2O + AIR | cytosol | - | - | -
rxn05229_c0: NCAIR synthetase and NCAIR mutase | ATP + H2CO3 + AIR -> ADP + Phosphate + H+ + 5'-Phosphoribosyl-4-carboxy-5-aminoimidazole | cytosol | - | purE | -
rxn12239_c0: 4-hydroxy-benzyl-alcohol dehydrogenase | NAD + 4-Hydroxy-benzylalcohol -> NADH + H+ + p-Hydroxybenzaldehyde | cytosol | - | - | -
rxn12008_c0: rxn12008 | Isopentenyldiphosphate + all-trans-Heptaprenyl diphosphate -> PPi + H+ + Farnesylfarnesylgeraniol | cytosol | 2.5.1.- | - | -
rxn12224_c0: 2-octaprenyl-6-methoxyphenol hydroxylase | O2 + 2-Octaprenyl-6-methoxyphenol -> H2O + 2-Octaprenyl-6-methoxy-1,4-benzoquinone | cytosol | - | - | -
rxn04675_c0: menaquinone biosynthesis protein-related | 2-Oxoglutarate + H+ + Isochorismate -> CO2 + Pyruvate + SHCHC | cytosol | 2.5.1.64, 4.1.1.71, 4.1.3.- | - | -
rxn12225_c0: 2-octaprenylphenol hydroxylase | O2 + 2 2-Octaprenylphenol -> 2 2-Octaprenyl-6-hydroxyphenol | cytosol | - | - | -
rxn00125_c0: S-Adenosyl-L-methionine hydrolase | H+ + 5-Methylthioadenosine + L-Homoserine -> H2O + S-Adenosyl-L-methionine | cytosol | 3.3.1.2 | - | -
rxn02268_c0: (S)-2-methylbutanoyl-CoA:oxygen 2,3-oxidoreductase | 2 H2O + 2 Tiglyl-CoA -> O2 + 2 2-Methylbutyryl-CoA | cytosol | 1.3.99.2 | - | -
rxn07438_c0: peptide-methionine:thioredoxin-disulfide S-oxidoreductase | H2O + trdox + Peptide-L-methionine <-> trdrd + Peptide-L-methionine (R)-S-oxide | cytosol | 1.8.4.12 | msrB | -
rxn09296_c0: hydrogen peroxide reductase (thioredoxin) | H2O2 + trdrd -> 2 H2O + trdox | cytosol | 1.11.1.- | AMICO_RS07130 | -